Cardiolipin Biosynthesis CL(14:0/i-20:0/21:0/a-21:0) (SMP0204212)

Organism: Homo sapiens
Category: Metabolite Pathway / Metabolic

Description:
Cardiolipin (CL) is an important component of the inner mitochondrial membrane where it constitutes about 20% of the total lipid composition. It is essential for the optimal function of numerous enzymes that are involved in mitochondrial energy metabolism (Wikipedia). Cardiolipin biosynthesis occurs mainly in the mitochondria, but there also exists an alternative synthesis route for CDP-diacylglycerol that takes place in the endoplasmic reticulum. This second route may supplement this pathway. All membrane-localized enzymes are coloured dark green in the image. First, dihydroxyacetone phosphate (or glycerone phosphate) from glycolysis is used by the cytosolic enzyme glycerol-3-phosphate dehydrogenase [NAD(+)] to synthesize sn-glycerol 3-phosphate. Second, the mitochondrial outer membrane enzyme glycerol-3-phosphate acyltransferase esterifies an acyl-group to the sn-1 position of sn-glycerol 3-phosphate to form 1-acyl-sn-glycerol 3-phosphate (lysophosphatidic acid or LPA). Third, the enzyme 1-acyl-sn-glycerol-3-phosphate acyltransferase converts LPA into phosphatidic acid (PA or 1,2-diacyl-sn-glycerol 3-phosphate) by esterifying an acyl-group to the sn-2 position of the glycerol backbone. PA is then transferred to the inner mitochondrial membrane to continue cardiolipin synthesis. Fourth, magnesium-dependent phosphatidate cytidylyltransferase catalyzes the conversion of PA into CDP-diacylglycerol. Fifth, CDP-diacylglycerol--glycerol-3-phosphate 3-phosphatidyltransferase synthesizes phosphatidylglycerophosphate (PGP). Sixth, phosphatidylglycerophosphatase and protein-tyrosine phosphatase dephosphorylates PGP to form phosphatidylglycerol (PG). Last, cardiolipin synthase catalyzes the synthesis of cardiolipin by transferring a phosphatidyl group from a second CDP-diacylglycerol to PG. It requires a divalent metal cation cofactor.

References:
PMID 16678169, PMID 21173190, PMID 22409430, PMID 18238778, PMID 16460752, PMID 24549054, PMID 7772607, PMID 14702039, PMID 17974005